iAF1260 (opencobra/m_model_collection): genome-scale metabolic model of Escherichia coli str. K-12 substr. MG1655
File iAF1260.xml in the GitHub repository opencobra/m_model_collection.

The model has 2382 reactions, 1668 metabolites and 1260 genes. Metabolites by compartment: cytosol 951, periplasm 418, extraorganism 299.
The model file names no subsystems; reactions are grouped by the subsystem or pathway that their identifiers have in BiGG, VMH, KEGG or MetaCyc, so a group may be only a fragment of its pathway.

Subsystems (reactions, genes):
- Transport, Inner Membrane: 301, 231
- Exchange and demand reactions: 299, 0
- Transport, Outer Membrane Porin: 248, 7
- Glycerophospholipid metabolism: 227, 22
- Alternate Carbon Metabolism: 180, 159
- Cofactor and Prosthetic Group Biosynthesis: 160, 137
- Cell Envelope Biosynthesis: 134, 53
- Nucleotide Salvage Pathway: 130, 66
- Inorganic Ion Transport and Metabolism: 105, 74
- Lipopolysaccharide Biosynthesis / Recycling: 68, 47
- Oxidative Phosphorylation: 50, 93
- Arginine and proline metabolism: 44, 39
- Murein Recycling: 38, 28
- Transport, Outer Membrane: 37, 20
- Membrane Lipid Metabolism: 32, 15
- Purine and Pyrimidine Biosynthesis: 24, 22
- Tyrosine, Tryptophan, and Phenylalanine Metabolism: 22, 24
- tRNA charging: 22, 24
- Glycolysis / Gluconeogenesis: 22, 32
- Reactions with no subsystem: 19, 19
- Threonine and Lysine Metabolism: 16, 17
- Nitrogen metabolism: 15, 19
- Valine, leucine, and isoleucine metabolism: 15, 16
- Murein Biosynthesis: 15, 9
- Methionine Metabolism: 14, 14
- Glycine and Serine Metabolism: 14, 15
- Citric Acid Cycle: 13, 22
- Cysteine Metabolism: 12, 22
- Histidine metabolism: 10, 9
- Pentose phosphate pathway: 10, 13
- Pyruvate metabolism: 9, 36
- Alanine and Aspartate Metabolism: 9, 10
- Methylglyoxal Metabolism: 8, 8
- Anaplerotic Reactions: 8, 10
- Folate Metabolism: 7, 9
- Glutamate metabolism: 6, 11
- Transport: 5, 4
- Intracellular demand: 5, 0
- Transport, periplasmatic: 4, 2
- Glyoxylate Metabolism: 4, 4
- Alternate Carbon: 2, 1
- Biomass and maintenance functions: 2, 2
- ROS Detoxification: 2, 4
- Respiration: 2, 1
- Glycine, serine, alanine, and threonine metabolism: 2, 2
- Glycine, serine and threonine metabolism: 1, 1
- Alternate Carbon and Nitrogen source, Amines and Polyamines Metabolism: 1, 1
- Sulfite metabolism: 1, 1
- Butanoate metabolism: 1, 2
- Fatty acid oxidation: 1, 1
- Ubiquinone and other terpenoid-quinone biosynthesis: 1, 1
- Propanoate metabolism: 1, 1
- Selenoamino acid metabolism: 1, 1
- Sulfur metabolism: 1, 2
- Cofactor and Prosthetic Group Metabolism: 1, 3
- Nucleotides and nucleic acids: 1, 0

Biomass reaction E. coli biomass objective function (iAF1260) - core - with 59.81 GAM estimate: 0.000223 2-Octaprenyl-6-hydroxyphenol [cytosol] + 0.2632 L-Glutamate [cytosol] + 0.000223 5,10-Methylenetetrahydrofolate [cytosol] + 0.09474 L-Histidine [cytosol] + 0.04148 phosphatidylethanolamine (dihexadecanoyl, n-C16:0) [periplasm] + 0.02632 phosphatidylethanolamine (dihexadec-9enoyl, n-C16:1) [cytosol] + 0.2211 L-Proline [cytosol] + 0.04889 phosphatidylethanolamine (dihexadec-9enoyl, n-C16:1) [periplasm] + 0.4232 L-Valine [cytosol] + 0.1441 UTP [cytosol] + 0.02702 dCTP [cytosol] + 0.01389 two disacharide linked murein units, pentapeptide crosslinked tetrapeptide (A2pm->D-ala) (middle of chain) [periplasm] + 59.984 ATP [cytosol] + 0.000576 Coenzyme A [cytosol] + 0.2411 L-Asparagine [cytosol] + 0.3432 L-Lysine [cytosol] + 0.02233 phosphatidylethanolamine (dihexadecanoyl, n-C16:0) [cytosol] + 0.1776 potassium [cytosol] + 0.007895 magnesium [cytosol] + 0.000223 Protoheme [cytosol] + 0.5137 L-Alanine [cytosol] + 0.007106 Fe3+ [cytosol] + 0.1537 L-Methionine [cytosol] + 0.1759 L-Phenylalanine [cytosol] + 0.2151 GTP [cytosol] + 0.2537 L-Threonine [cytosol] + 0.000447 Nicotinamide adenine dinucleotide phosphate [cytosol] + 54.462 H2O [cytosol] + 0.003948 Sulfate [cytosol] + 0.000223 Thiamine diphosphate [cytosol] + 0.000223 Riboflavin [cytosol] + 0.003158 Molybdate [cytosol] + 0.2632 L-Glutamine [cytosol] + 0.000223 Siroheme [cytosol] + 0.4505 L-Leucine [cytosol] + 0.004737 Chloride [cytosol] + 0.6126 Glycine [cytosol] + 0.007106 Fe2+ [cytosol] + 0.09158 L-Cysteine [cytosol] + 5.5e-05 Undecaprenyl diphosphate [cytosol] + 0.2411 L-Aspartate [cytosol] + 0.011843 Ammonium [cytosol] + 0.01945 KDO(2)-lipid IV(A) [extraorganism] + 0.001831 Nicotinamide adenine dinucleotide [cytosol] + 0.000223 S-Adenosyl-L-methionine [cytosol] + 0.003158 Mn2+ [cytosol] + 0.000223 5,6,7,8-Tetrahydrofolate [cytosol] + 0.000223 Flavin adenine dinucleotide oxidized [cytosol] + 0.02617 dATP [cytosol] + 0.2158 L-Serine [cytosol] + 0.000223 10-Formyltetrahydrofolate [cytosol] + 0.003158 Co2+ [cytosol] + 0.02702 dGTP [cytosol] + 0.1379 L-Tyrosine [cytosol] + 0.2958 L-Arginine [cytosol] + 0.05684 L-Tryptophan [cytosol] + 0.2905 L-Isoleucine [cytosol] + 0.003158 Zinc [cytosol] + 0.1335 CTP [cytosol] + 0.003158 Cu2+ [cytosol] + 0.02617 dTTP [cytosol] + 0.000223 Pyridoxal 5'-phosphate [cytosol] + 0.004737 Calcium [cytosol] => 0.7739 Diphosphate [cytosol] + 59.806 Phosphate [cytosol] + 59.81 H+ [cytosol] + 59.81 ADP [cytosol]